Reactions with no subsystem in Staphylococcus condimenti (part 2 of 2)
Subsystem of KBase model GCF_001618885.1, a genome-scale metabolic model of Staphylococcus condimenti. It holds 255 reactions and 187 genes.

127. 4-Hydroxy-L-glutamate:2-oxoglutarate aminotransferase (rxn02339_c0), EC 2.6.1.23
   2-Oxoglutarate + 4-Hydroxy-L-glutamate <-> L-Glutamate + 4-Hydroxy-2-oxoglutarate  (cytosol)
   Genes: A4G25_RS12520

128. methionyl aminopeptidase (rxn12644_c0)
   H2O + ala-L-Thr-L <-> L-Alanine + L-Threonine  (cytosol)
   Genes: (A4G25_RS00035 and A4G25_RS12745) or A4G25_RS05195 or A4G25_RS01705

129. aminopeptidase (rxn12639_c0), EC 3.4.13.18
   H2O + Ala-Gln <-> L-Alanine + L-Glutamine  (cytosol)
   Genes: (A4G25_RS00035 and A4G25_RS12745) or A4G25_RS05195 or A4G25_RS01705

130. aminopeptidase (rxn12633_c0), EC 3.4.13.18
   H2O + ala-L-asp-L <-> L-Alanine + L-Aspartate  (cytosol)
   Genes: (A4G25_RS00035 and A4G25_RS12745) or A4G25_RS05195 or A4G25_RS01705

131. aminopeptidase (rxn12642_c0), EC 3.4.13.18
   H2O + Ala-His <-> L-Alanine + L-Histidine  (cytosol)
   Genes: (A4G25_RS00035 and A4G25_RS12745) or A4G25_RS05195 or A4G25_RS01705

132. methionyl aminopeptidase (rxn12636_c0)
   H2O + H+ + met-L-ala-L <-> L-Alanine + L-Methionine  (cytosol)
   Genes: (A4G25_RS00035 and A4G25_RS12745) or A4G25_RS05195 or A4G25_RS01705

133. aminopeptidase (rxn12635_c0), EC 3.4.13.18
   H2O + Gly-Met <-> Glycine + L-Methionine  (cytosol)
   Genes: (A4G25_RS00035 and A4G25_RS12745) or A4G25_RS05195 or A4G25_RS01705

134. Gly-Leu aminopeptidase (rxn12845_c0), EC 3.4.11.2
   H2O + Gly-Leu <-> Glycine + L-Leucine  (cytosol)
   Genes: (A4G25_RS00035 and A4G25_RS12745) or A4G25_RS05195 or A4G25_RS01705

135. methionyl aminopeptidase (rxn12645_c0)
   H2O + gly-asn-L <-> Glycine + L-Asparagine  (cytosol)
   Genes: (A4G25_RS00035 and A4G25_RS12745) or A4G25_RS05195 or A4G25_RS01705

136. anteisopentadecanoyl-UDP-glucosyltransferase (monoglucosyl) (rxn10287_c0)
   UDP-glucose + 1,2-Dianteisopentadecanoyl-sn-glycerol <-> UDP + Monoglucosyl-1,2 dianteisopentadecanoylglycerol  (cytosol)
   Genes: A4G25_RS04835

137. anteisopentadecanoyl-UDP-glucosyltransferase (diglucosyl) (rxn10278_c0)
   UDP-glucose + Monoglucosyl-1,2 dianteisopentadecanoylglycerol <-> UDP + Diglucosyl-1,2 dianteisopentadecanoylglycerol  (cytosol)
   Genes: A4G25_RS04835

138. anteisopentadecanoyl-lipoteichoic acid synthesis (n=24), linked, unsubstituted (rxn10296_c0), EC 2.7.8.12
   24 CDPglycerol + Diglucosyl-1,2 dianteisopentadecanoylglycerol <-> 24 CMP + 24 H+ + Anteisopentadecanoyllipoteichoic acid (n=24), linked, unsubstituted  (cytosol)
   Genes: A4G25_RS09315

139. anteisopentadecanoyl-lipoteichoic acid synthesis (n=24), linked, N-acetylglucosamine substituted (rxn10314_c0), EC 2.7.8.-
   24 UDP-N-acetylglucosamine + Anteisopentadecanoyllipoteichoic acid (n=24), linked, unsubstituted <-> 24 UDP + Anteisopentadecanoyllipoteichoic acid (n=24), linked, N-acetyl-D-glucosamine  (cytosol)
   Genes: A4G25_RS05695

140. anteisopentadecanoyl-lipoteichoic acid synthesis (n=24), linked, glucose substituted (rxn10305_c0), EC 2.4.1.52
   24 UDP-glucose + Anteisopentadecanoyllipoteichoic acid (n=24), linked, unsubstituted <-> 24 UDP + Anteisopentadecanoyllipoteichoic acid (n=24), linked, glucose substituted  (cytosol)
   Genes: A4G25_RS09675 and A4G25_RS08755

141. anteisopentadecanoyl-lipoteichoic acid synthesis (n=24), unlinked, D-alanine substituted (rxn10323_c0)
   24 ATP + 24 D-Alanine + Anteisopentadecanoyllipoteichoic acid (n=24), linked, unsubstituted -> 24 PPi + 24 AMP + 47 H+ + Anteisopentadecanoyllipoteichoic acid (n=24), linked, D-alanine substituted  (cytosol)
   Genes: A4G25_RS05250

142. Methyltransferase (rxn11944_c0), EC 2.1.1.-
   S-Adenosyl-homocysteine + H+ + 5-Methyltetrahydropteroyltri-L-glutamate <-> S-Adenosyl-L-methionine + Tetrahydropteroyltri-L-glutamate  (cytosol)
   Genes: A4G25_RS07765

143. TECA4S (rxn10197_c0)
   H2O + 30 UDP-glucose + 30 UDP-N-acetyl-D-galactosamine <-> 30 UDP + 30 H+ + 30 UMP + tcam  (cytosol)
   Genes: A4G25_RS08205 and A4G25_RS08200

144. anteisoheptadecanoyl-UDP-glucosyltransferase (monoglucosyl) (rxn10284_c0)
   UDP-glucose + 1,2-Dianteisoheptadecanoyl-sn-glycerol <-> UDP + Monoglucosyl-1,2 dianteisoheptadecanoylglycerol  (cytosol)
   Genes: A4G25_RS04835

145. anteisoheptadecanoyl-UDP-glucosyltransferase (diglucosyl) (rxn10275_c0)
   UDP-glucose + Monoglucosyl-1,2 dianteisoheptadecanoylglycerol <-> UDP + Diglucosyl-1,2 dianteisoheptadecanoylglycerol  (cytosol)
   Genes: A4G25_RS04835

146. anteisoheptadecanoyl-lipoteichoic acid synthesis (n=24), linked, unsubstituted (rxn10293_c0), EC 2.7.8.12
   24 CDPglycerol + Diglucosyl-1,2 dianteisoheptadecanoylglycerol <-> 24 CMP + 24 H+ + Anteisoheptadecanoyllipoteichoic acid (n=24), linked, unsubstituted  (cytosol)
   Genes: A4G25_RS09315

147. anteisoheptadecanoyl-lipoteichoic acid synthesis (n=24), linked, N-acetylglucosamine substituted (rxn10311_c0), EC 2.7.8.-
   24 UDP-N-acetylglucosamine + Anteisoheptadecanoyllipoteichoic acid (n=24), linked, unsubstituted <-> 24 UDP + Anteisoheptadecanoyllipoteichoic acid (n=24), linked, N-acetyl-D-glucosamine  (cytosol)
   Genes: A4G25_RS05695

148. anteisoheptadecanoyl-lipoteichoic acid synthesis (n=24), linked, glucose substituted (rxn10302_c0), EC 2.4.1.52
   24 UDP-glucose + Anteisoheptadecanoyllipoteichoic acid (n=24), linked, unsubstituted <-> 24 UDP + Anteisoheptadecanoyllipoteichoic acid (n=24), linked, glucose substituted  (cytosol)
   Genes: A4G25_RS09675 and A4G25_RS08755

149. anteisoheptadecanoyl-lipoteichoic acid synthesis (n=24), unlinked, D-alanine substituted (rxn10320_c0)
   24 ATP + 24 D-Alanine + Anteisoheptadecanoyllipoteichoic acid (n=24), linked, unsubstituted -> 24 PPi + 24 AMP + 48 H+ + Anteisoheptadecanoyllipoteichoic acid (n=24), linked, D-alanine substituted  (cytosol)
   Genes: A4G25_RS05250

150. 2-Acetolactate carboxy-lyase (rxn02113_c0), EC 4.1.1.5
   H+ + ALCTT -> CO2 + ACTN  (cytosol)
   Genes: A4G25_RS10355

151. NAD kinase (dTTP) (rxn10060_c0), EC 2.7.1.23
   NAD + TTP <-> NADP + H+ + dTDP  (cytosol)
   Genes: A4G25_RS04890

152. methionyl aminopeptidase (rxn12638_c0)
   H2O + gly-pro-L -> Glycine + L-Proline  (cytosol)
   Genes: (A4G25_RS00035 and A4G25_RS12745) or A4G25_RS05195 or A4G25_RS01705

153. (S)-2-methylbutanoyl-CoA:oxygen 2,3-oxidoreductase (rxn02268_c0), EC 1.3.99.2
   O2 + 2 2-Methylbutyryl-CoA -> 2 H2O + 2 Tiglyl-CoA  (cytosol)
   Genes: A4G25_RS11240

154. FACOAL150(anteiso) (rxn05248_c0), EC 6.2.1.3
   ATP + CoA + fa4 -> PPi + AMP + fa4coa  (cytosol)
   Genes: A4G25_RS09770 and A4G25_RS08190

155. NCAIR synthetase and NCAIR mutase (rxn05229_c0)
   ATP + H2CO3 + AIR -> ADP + Phosphate + H+ + 5'-Phosphoribosyl-4-carboxy-5-aminoimidazole  (cytosol)
   Genes: A4G25_RS04260 and A4G25_RS04265

156. 14-methyl-trans-pentadec-2-enoyl-ACP:NAD+ oxidoreductase (A-specific) (rxn05450_c0), EC 1.3.1.0
   NADH + H+ + 14-methyl-trans-pentadec-2-enoyl-ACP -> NAD + 14-methyl-pentadecanoyl-ACP  (cytosol)
   Genes: A4G25_RS04870

157. 4-amino-5-hydroxymethyl-2-methylpyrimidine synthetase (rxn09997_c0)
   H2O + AIR <-> 0.5 O2 + Phosphate + H+ + Glycolaldehyde + Toxopyrimidine  (cytosol)
   Genes: A4G25_RS04950

158. Acetyl-CoA:carbon-dioxide ligase (ADP-forming) (rxn06673_c0), EC 6.4.1.2
   Acetyl-CoA + Carboxybiotin-carboxyl-carrier protein -> Malonyl-CoA + Holo-[carboxylase]  (cytosol)
   Genes: A4G25_RS00975 and A4G25_RS00980

159. 10-methyl-trans-undec-2-enoyl-ACP:NAD+ oxidoreductase (A-specific) (rxn05448_c0), EC 1.3.1.0
   NADH + H+ + 10-methyl-trans-undec-2-enoyl-ACP -> NAD + 10-methyl-undecanoyl-ACP  (cytosol)
   Genes: A4G25_RS04870

160. 10-methyl-undecanoyl-ACP:malonyl-[acyl-carrier-protein] C-acyltransferase (decarboxylating) (rxn05425_c0), EC 2.3.1.0
   Malonyl-acyl-carrierprotein- + 10-methyl-undecanoyl-ACP -> CO2 + ACP + 12-methyl-3-oxo-tridecanoyl-ACP  (cytosol)
   Genes: A4G25_RS04995 and A4G25_RS05000

161. 12-methyl-3-oxo-tridecanoyl-ACP:NADP+ oxidoreductase (rxn05426_c0), EC 1.1.1.0
   NADPH + H+ + 12-methyl-3-oxo-tridecanoyl-ACP <-> NADP + 12-methyl-3-hydroxy-tridecanoyl-ACP  (cytosol)
   Genes: A4G25_RS08765 and A4G25_RS08400 and A4G25_RS03115 and A4G25_RS08100 and A4G25_RS08730

162. 6-methyl-trans-hept-2-enoyl-ACP:NAD+ oxidoreductase (A-specific) (rxn05446_c0), EC 1.3.1.0
   NADH + H+ + 6-methyl-trans-hept-2-enoyl-ACP -> NAD + 6-methyl-heptanoyl-ACP  (cytosol)
   Genes: A4G25_RS04870

163. 6-methyl-heptanoyl-ACP:malonyl-[acyl-carrier-protein] C-acyltransferase (decarboxylating) (rxn05417_c0), EC 2.3.1.0
   Malonyl-acyl-carrierprotein- + 6-methyl-heptanoyl-ACP -> CO2 + ACP + 8-methyl-3-oxo-nonanoyl-ACP  (cytosol)
   Genes: A4G25_RS04995 and A4G25_RS05000

164. 8-methyl-3-oxo-nonanoyl-ACP:NADP+ oxidoreductase (rxn05418_c0), EC 1.1.1.0
   NADPH + H+ + 8-methyl-3-oxo-nonanoyl-ACP <-> NADP + 8-methyl-3-hydroxy-nonanoyl-ACP  (cytosol)
   Genes: A4G25_RS08765 and A4G25_RS08400 and A4G25_RS03115 and A4G25_RS08100 and A4G25_RS08730

165. guanylate kinase (GMP:dATP) (rxn09562_c0)
   H+ + dATP + GMP <-> GDP + dADP  (cytosol)
   Genes: A4G25_RS03255

166. RNA transcription (rxn13784_c0)
   -> RNA transcription  (cytosol)
   Genes: A4G25_RS06675 and A4G25_RS06670 and A4G25_RS02015 and A4G25_RS02920 and A4G25_RS03105 and A4G25_RS07810 and A4G25_RS07925 and A4G25_RS07920 and A4G25_RS01550 and A4G25_RS03065 and A4G25_RS11575

167. isotetradecanoyl-UDP-glucosyltransferase (monoglucosyl) (rxn10285_c0)
   UDP-glucose + 1,2-Diisotetradecanoyl-sn-glycerol <-> UDP + Monoglucosyl-1,2 diisotetradecanoylglycerol  (cytosol)
   Genes: A4G25_RS04835

168. isotetradecanoyl-UDP-glucosyltransferase (diglucosyl) (rxn10276_c0)
   UDP-glucose + Monoglucosyl-1,2 diisotetradecanoylglycerol <-> UDP + Diglucosyl-1,2 diisotetradecanoylglycerol  (cytosol)
   Genes: A4G25_RS04835

169. isotetradecanoyl-lipoteichoic acid synthesis (n=24), linked, unsubstituted (rxn10294_c0), EC 2.7.8.12
   24 CDPglycerol + Diglucosyl-1,2 diisotetradecanoylglycerol <-> 24 CMP + 24 H+ + Isotetradecanoyllipoteichoic acid (n=24), linked, unsubstituted  (cytosol)
   Genes: A4G25_RS09315

170. isotetradecanoyl-lipoteichoic acid synthesis (n=24), unlinked, D-alanine substituted (rxn10321_c0)
   24 ATP + 24 D-Alanine + Isotetradecanoyllipoteichoic acid (n=24), linked, unsubstituted -> 24 PPi + 24 AMP + 48 H+ + Isotetradecanoyllipoteichoic acid (n=24), linked, D-alanine substituted  (cytosol)
   Genes: A4G25_RS05250

171. isotetradecanoyl-lipoteichoic acid synthesis (n=24), linked, glucose substituted (rxn10303_c0), EC 2.4.1.52
   24 UDP-glucose + Isotetradecanoyllipoteichoic acid (n=24), linked, unsubstituted <-> 24 UDP + Isotetradecanoyllipoteichoic acid (n=24), linked, glucose substituted  (cytosol)
   Genes: A4G25_RS09675 and A4G25_RS08755

172. isotetradecanoyl-lipoteichoic acid synthesis (n=24), linked, N-acetylglucosamine substituted (rxn10312_c0), EC 2.7.8.-
   24 UDP-N-acetylglucosamine + Isotetradecanoyllipoteichoic acid (n=24), linked, unsubstituted <-> 24 UDP + Isotetradecanoyllipoteichoic acid (n=24), linked, N-acetyl-D-glucosamine  (cytosol)
   Genes: A4G25_RS05695

173. farnesyl-diphosphate:farnesyl-diphosphate farnesyltransferase (4,4'-diapophytoene forming) (rxn11684_c0), EC 2.5.1.96
   2 PPi + 2 H+ + Dehydrosqualene -> 2 Farnesyldiphosphate  (cytosol)
   Genes: A4G25_RS08790

174. N-(omega)-Hydroxyarginine,NADPH:oxygen oxidoreductase (rxn00082_c0), EC 1.14.13.39
   NADPH + O2 + 2 N-(omega)-Hydroxyarginine <-> NADP + 5 H+ + 2 Citrulline + 2 NO  (cytosol)
   Genes: A4G25_RS12630

175. aldehyde dehydrogenase (aminoacetaldehyde, NAD) (rxn05735_c0)
   H2O + NAD + Aminoacetaldehyde -> NADH + Glycine + 2 H+  (cytosol)
   Genes: A4G25_RS12040 and A4G25_RS12615

176. aminopeptidase (rxn12643_c0), EC 3.4.13.18
   H2O + Ala-Leu -> L-Alanine + L-Leucine  (cytosol)
   Genes: (A4G25_RS00035 and A4G25_RS12745) or A4G25_RS05195 or A4G25_RS01705

177. FACOAL170(anteiso) (rxn05251_c0), EC 6.2.1.3
   ATP + CoA + fa12 -> PPi + AMP + fa12coa  (cytosol)
   Genes: A4G25_RS09770 and A4G25_RS08190

178. Protein biosynthesis (rxn13782_c0)
   -> Protein biosynthesis  (cytosol)
   Genes: A4G25_RS07685 and A4G25_RS11465 and A4G25_RS07815 and A4G25_RS04945 and A4G25_RS01075 and A4G25_RS02870 and A4G25_RS12695 and A4G25_RS11570 and A4G25_RS06655 and A4G25_RS01260 and A4G25_RS11505 and A4G25_RS01180 and A4G25_RS11450 and A4G25_RS06945 and A4G25_RS07890 and A4G25_RS11510 and A4G25_RS01480 and A4G25_RS11560 and A4G25_RS03930 and A4G25_RS01430 and A4G25_RS03075 and A4G25_RS11490 and A4G25_RS07040 and A4G25_RS00840 and A4G25_RS01070 and A4G25_RS06685 and A4G25_RS11475 and A4G25_RS06900 and A4G25_RS11440 and A4G25_RS12700 and A4G25_RS11540 and A4G25_RS03205 and A4G25_RS01320 and A4G25_RS02585 and A4G25_RS11485 and A4G25_RS06690 and A4G25_RS11445 and A4G25_RS06270 and A4G25_RS11525 and A4G25_RS03060 and A4G25_RS11605 and A4G25_RS11530 and A4G25_RS11515 and A4G25_RS07695 and A4G25_RS11580 and A4G25_RS06745 and A4G25_RS11535 and A4G25_RS02030 and A4G25_RS02580 and A4G25_RS06695 and A4G25_RS12690 and A4G25_RS00705 and A4G25_RS01190 and A4G25_RS11460 and A4G25_RS12050 and A4G25_RS11495 and A4G25_RS11480 and A4G25_RS11520 and A4G25_RS01055 and A4G25_RS01265 and A4G25_RS11470 and A4G25_RS03160 and A4G25_RS03935 and A4G25_RS03365 and A4G25_RS06735 and A4G25_RS07865 and A4G25_RS03945 and A4G25_RS11565 and A4G25_RS00885 and A4G25_RS02975 and A4G25_RS11455 and A4G25_RS11610 and A4G25_RS11500 and A4G25_RS06650 and A4G25_RS06385 and A4G25_RS01150

179. stearoyl-UDP-glucosyltransferase (monoglucosyl) (rxn10282_c0)
   UDP-glucose + 1,2-Diacyl-sn-glycerol dioctadecanoyl <-> UDP + Monoglucosyl-1,2 distearoylglycerol  (cytosol)
   Genes: A4G25_RS04835

180. stearoyl-UDP-glucosyltransferase (diglucosyl) (rxn10273_c0)
   UDP-glucose + Monoglucosyl-1,2 distearoylglycerol <-> UDP + Diglucosyl-1,2 distearoylglycerol  (cytosol)
   Genes: A4G25_RS04835

181. stearoyl-lipoteichoic acid synthesis (n=24), linked, unsubstituted (rxn10291_c0), EC 2.7.8.12
   24 CDPglycerol + Diglucosyl-1,2 distearoylglycerol <-> 24 CMP + 24 H+ + Stearoyllipoteichoic acid (n=24), linked, unsubstituted  (cytosol)
   Genes: A4G25_RS09315

182. stearoyl-lipoteichoic acid synthesis (n=24), linked, N-acetylglucosamine substituted (rxn10309_c0), EC 2.7.8.-
   24 UDP-N-acetylglucosamine + Stearoyllipoteichoic acid (n=24), linked, unsubstituted <-> 24 UDP + Stearoyllipoteichoic acid (n=24), linked, N-acetyl-D-glucosamine  (cytosol)
   Genes: A4G25_RS05695

183. stearoyl-lipoteichoic acid synthesis (n=24), linked, glucose substituted (rxn10300_c0), EC 2.4.1.52
   24 UDP-glucose + Stearoyllipoteichoic acid (n=24), linked, unsubstituted <-> 24 UDP + Stearoyllipoteichoic acid (n=24), linked, glucose substituted  (cytosol)
   Genes: A4G25_RS09675 and A4G25_RS08755

184. stearoyl-lipoteichoic acid synthesis (n=24), unlinked, D-alanine substituted (rxn10318_c0)
   24 ATP + 24 D-Alanine + Stearoyllipoteichoic acid (n=24), linked, unsubstituted -> 24 PPi + 24 AMP + 48 H+ + Stearoyllipoteichoic acid (n=24), linked, D-alanine substituted  (cytosol)
   Genes: A4G25_RS05250

185. ATP:D-fructose 6-phosphotransferase (rxn00547_c0), EC 2.7.1.1, 2.7.1.4
   ATP + D-Fructose <-> ADP + H+ + D-fructose-6-phosphate  (cytosol)
   Genes: A4G25_RS09335

186. D-mannose-6-phosphate aldose-ketose-isomerase (rxn00559_c0), EC 5.3.1.8
   D-mannose-6-phosphate <-> D-fructose-6-phosphate  (cytosol)
   Genes: A4G25_RS07990 or A4G25_RS11925

187. D-glucose-6-phosphate aldose-ketose-isomerase (rxn00558_c0), EC 5.3.1.9
   D-glucose-6-phosphate <-> D-fructose-6-phosphate  (cytosol)
   Genes: A4G25_RS05070

188. isoheptadecanoyl-UDP-glucosyltransferase (monoglucosyl) (rxn10283_c0)
   UDP-glucose + 1,2-Diisoheptadecanoyl-sn-glycerol <-> UDP + Monoglucosyl-1,2 diisoheptadecanoylglycerol  (cytosol)
   Genes: A4G25_RS04835

189. isoheptadecanoyl-UDP-glucosyltransferase (diglucosyl) (rxn10274_c0)
   UDP-glucose + Monoglucosyl-1,2 diisoheptadecanoylglycerol <-> UDP + Diglucosyl-1,2 diisoheptadecanoylglycerol  (cytosol)
   Genes: A4G25_RS04835

190. isoheptadecanoyl-lipoteichoic acid synthesis (n=24), linked, unsubstituted (rxn10292_c0), EC 2.7.8.12
   24 CDPglycerol + Diglucosyl-1,2 diisoheptadecanoylglycerol <-> 24 CMP + 24 H+ + Isoheptadecanoyllipoteichoic acid (n=24), linked, unsubstituted  (cytosol)
   Genes: A4G25_RS09315

191. isoheptadecanoyl-lipoteichoic acid synthesis (n=24), linked, N-acetylglucosamine substituted (rxn10310_c0), EC 2.7.8.-
   24 UDP-N-acetylglucosamine + Isoheptadecanoyllipoteichoic acid (n=24), linked, unsubstituted <-> 24 UDP + Isoheptadecanoyllipoteichoic acid (n=24), linked, N-acetyl-D-glucosamine  (cytosol)
   Genes: A4G25_RS05695

192. isoheptadecanoyl-lipoteichoic acid synthesis (n=24), linked, glucose substituted (rxn10301_c0), EC 2.4.1.52
   24 UDP-glucose + Isoheptadecanoyllipoteichoic acid (n=24), linked, unsubstituted <-> 24 UDP + Isoheptadecanoyllipoteichoic acid (n=24), linked, glucose substituted  (cytosol)
   Genes: A4G25_RS09675 and A4G25_RS08755

193. isoheptadecanoyl-lipoteichoic acid synthesis (n=24), unlinked, D-alanine substituted (rxn10319_c0)
   24 ATP + 24 D-Alanine + Isoheptadecanoyllipoteichoic acid (n=24), linked, unsubstituted -> 24 PPi + 24 AMP + 48 H+ + Isoheptadecanoyllipoteichoic acid (n=24), linked, D-alanine substituted  (cytosol)
   Genes: A4G25_RS05250

194. 2-Acetolactate methylmutase (rxn02187_c0), EC 5.4.99.3
   ALCTT <-> 2-Oxo-3-hydroxyisovalerate  (cytosol)
   Genes: A4G25_RS12385

195. 3-Oxooctodecanoyl-ACP:malonyl-[acyl-carrier-protein] C-acyltransferase (decarboxylating) (rxn05460_c0), EC 2.3.1.0
   hexadecanoyl-acp + Malonyl-acyl-carrierprotein- -> CO2 + ACP + 3-Oxooctodecanoyl-ACP  (cytosol)
   Genes: A4G25_RS04995 and A4G25_RS05000

196. 3-Hydroxyoctodecanoyl-ACP:NADP+ oxidoreductase (rxn05461_c0), EC 1.1.1.0
   NADPH + H+ + 3-Oxooctodecanoyl-ACP <-> NADP + 3-Hydroxyoctodecanoyl-ACP  (cytosol)
   Genes: A4G25_RS08765 and A4G25_RS08400 and A4G25_RS03115 and A4G25_RS08100 and A4G25_RS08730

197. rxn04132 (rxn04132_c0)
   H2O + 5-Hydroxyisourate -> CO2 + H+ + (R)-Allantoin  (cytosol)

198. FACOAL140(ISO) (rxn05247_c0), EC 6.2.1.3
   ATP + CoA + fa1 -> PPi + AMP + fa1coa  (cytosol)
   Genes: A4G25_RS09770 and A4G25_RS08190

199. beta-glucosidase (methyl-alpha-D-glucoside) (rxn09978_c0), EC 3.2.1.21
   H2O + alpha-Methyl-D-glucoside <-> D-Glucose + Methanol  (cytosol)
   Genes: A4G25_RS08460

200. beta-glucosidase (rxn09979_c0), EC 3.2.1.21
   H2O + beta-Methylglucoside <-> D-Glucose + Methanol  (cytosol)
   Genes: A4G25_RS08460

201. 4-methyl-trans-pent-2-enoyl-ACP:NAD+ oxidoreductase (A-specific) (rxn05445_c0), EC 1.3.1.0
   NADH + H+ + 4-methyl-trans-pent-2-enoyl-ACP -> NAD + 4-methyl-pentanoyl-ACP  (cytosol)
   Genes: A4G25_RS04870

202. 4-methyl-pentanoyl-ACP:malonyl-[acyl-carrier-protein] C-acyltransferase (decarboxylating) (rxn05413_c0), EC 2.3.1.0
   Malonyl-acyl-carrierprotein- + 4-methyl-pentanoyl-ACP -> CO2 + ACP + 6-methyl-3-oxo-heptanoyl-ACP  (cytosol)
   Genes: A4G25_RS04995 and A4G25_RS05000

203. 6-methyl-3-oxo-heptanoyl-ACP:NADP+ oxidoreductase (rxn05414_c0), EC 1.1.1.0
   NADPH + H+ + 6-methyl-3-oxo-heptanoyl-ACP <-> NADP + 6-methyl-3-hydroxy-heptanoyl-ACP  (cytosol)
   Genes: A4G25_RS08765 and A4G25_RS08400 and A4G25_RS03115 and A4G25_RS08100 and A4G25_RS08730

204. 12-methyl-trans-tridec-2-enoyl-ACP:NAD+ oxidoreductase (A-specific) (rxn05449_c0), EC 1.3.1.0
   NADH + H+ + 12-methyl-trans-tridec-2-enoyl-ACP -> NAD + 12-methyl-tridecanoyl-ACP  (cytosol)
   Genes: A4G25_RS04870

205. 12-methyl-tridecanoyl-ACP:malonyl-[acyl-carrier-protein] C-acyltransferase (decarboxylating) (rxn05429_c0), EC 2.3.1.0
   Malonyl-acyl-carrierprotein- + 12-methyl-tridecanoyl-ACP -> CO2 + ACP + 14-methyl-3-oxo-pentadecanoyl-ACP  (cytosol)
   Genes: A4G25_RS04995 and A4G25_RS05000

206. 14-methyl-3-oxo-pentadecanoyl-ACP:NADP+ oxidoreductase (rxn05430_c0), EC 1.1.1.0
   NADPH + H+ + 14-methyl-3-oxo-pentadecanoyl-ACP <-> NADP + 14-methyl-3-hydroxy-pentadecanoyl-ACP  (cytosol)
   Genes: A4G25_RS08765 and A4G25_RS08400 and A4G25_RS03115 and A4G25_RS08100 and A4G25_RS08730

207. Glycerone phosphate phosphohydrolase (alkaline optimum) (rxn00743_c0), EC 3.1.3.1, 3.1.3.2
   H2O + Glycerone-phosphate -> Phosphate + Glycerone  (cytosol)
   Genes: A4G25_RS06000 and A4G25_RS06495

208. glycerol-3-phosphate: acyl-coa acyltransferase (16:0) (rxn10202_c0), EC 2.3.1.15
   H+ + Glycerol-3-phosphate + Palmitoyl-CoA -> CoA + 1-hexadecanoyl-sn-glycerol 3-phosphate  (cytosol)
   Genes: A4G25_RS02500 and A4G25_RS03125

209. palmitoyl-1-acylglycerol-3-phosphate O-acyltransferase (rxn10211_c0), EC 2.3.1.51
   Palmitoyl-CoA + 1-hexadecanoyl-sn-glycerol 3-phosphate -> CoA + 1,2-dihexadecanoyl-sn-glycerol 3-phosphate  (cytosol)
   Genes: A4G25_RS00850

210. FACOAL170(ISO) (rxn05252_c0), EC 6.2.1.3
   ATP + CoA + fa11 -> PPi + AMP + fa11coa  (cytosol)
   Genes: A4G25_RS09770 and A4G25_RS08190

211. isohexadecanoyl-UDP-glucosyltransferase (monoglucosyl) (rxn10288_c0)
   UDP-glucose + 1,2-Diisohexadecanoyl-sn-glycerol <-> UDP + Monoglucosyl-1,2 diisohexadecanoylglycerol  (cytosol)
   Genes: A4G25_RS04835

212. isohexadecanoyl-UDP-glucosyltransferase (diglucosyl) (rxn10279_c0)
   UDP-glucose + Monoglucosyl-1,2 diisohexadecanoylglycerol <-> UDP + Diglucosyl-1,2 diisohexadecanoylglycerol  (cytosol)
   Genes: A4G25_RS04835

213. isohexadecanoyl-lipoteichoic acid synthesis (n=24), linked, unsubstituted (rxn10297_c0), EC 2.7.8.12
   24 CDPglycerol + Diglucosyl-1,2 diisohexadecanoylglycerol <-> 24 CMP + 24 H+ + Isohexadecanoyllipoteichoic acid (n=24), linked, unsubstituted  (cytosol)
   Genes: A4G25_RS09315

214. isohexadecanoyl-lipoteichoic acid synthesis (n=24), unlinked, D-alanine substituted (rxn10324_c0)
   24 ATP + 24 D-Alanine + Isohexadecanoyllipoteichoic acid (n=24), linked, unsubstituted -> 24 PPi + 24 AMP + 48 H+ + Isohexadecanoyllipoteichoic acid (n=24), linked, D-alanine substituted  (cytosol)
   Genes: A4G25_RS05250

215. isohexadecanoyl-lipoteichoic acid synthesis (n=24), linked, glucose substituted (rxn10306_c0), EC 2.4.1.52
   24 UDP-glucose + Isohexadecanoyllipoteichoic acid (n=24), linked, unsubstituted <-> 24 UDP + Isohexadecanoyllipoteichoic acid (n=24), linked, glucose substituted  (cytosol)
   Genes: A4G25_RS09675 and A4G25_RS08755

216. isohexadecanoyl-lipoteichoic acid synthesis (n=24), linked, N-acetylglucosamine substituted (rxn10315_c0), EC 2.7.8.-
   24 UDP-N-acetylglucosamine + Isohexadecanoyllipoteichoic acid (n=24), linked, unsubstituted <-> 24 UDP + Isohexadecanoyllipoteichoic acid (n=24), linked, N-acetyl-D-glucosamine  (cytosol)
   Genes: A4G25_RS05695

217. palmitoyl-UDP-glucosyltransferase (monoglucosyl) (rxn10280_c0)
   UDP-glucose + 1,2-Diacyl-sn-glycerol dihexadecanoyl <-> UDP + Monoglucosyl-1,2 dipalmitoylglycerol  (cytosol)
   Genes: A4G25_RS04835

218. palmitoyl-UDP-glucosyltransferase (diglucosyl) (rxn10271_c0)
   UDP-glucose + Monoglucosyl-1,2 dipalmitoylglycerol <-> UDP + Diglucosyl-1,2 dipalmitoylglycerol  (cytosol)
   Genes: A4G25_RS04835

219. palmitoyl-lipoteichoic acid synthesis (n=24), linked, unsubstituted (rxn10289_c0), EC 2.7.8.12
   24 CDPglycerol + Diglucosyl-1,2 dipalmitoylglycerol <-> 24 CMP + 24 H+ + Palmitoyllipoteichoic acid (n=24), linked, unsubstituted  (cytosol)
   Genes: A4G25_RS09315

220. palmitoyl-lipoteichoic acid synthesis (n=24), linked, glucose substituted (rxn10298_c0), EC 2.4.1.52
   24 UDP-glucose + Palmitoyllipoteichoic acid (n=24), linked, unsubstituted <-> 24 UDP + Palmitoyllipoteichoic acid (n=24), linked, glucose substituted  (cytosol)
   Genes: A4G25_RS09675 and A4G25_RS08755

221. palmitoyl-lipoteichoic acid synthesis (n=24), linked, N-acetylglucosamine substituted (rxn10307_c0), EC 2.7.8.-
   24 UDP-N-acetylglucosamine + Palmitoyllipoteichoic acid (n=24), linked, unsubstituted <-> 24 UDP + Palmitoyllipoteichoic acid (n=24), linked, N-acetyl-D-glucosamine  (cytosol)
   Genes: A4G25_RS05695

222. palmitoyl-lipoteichoic acid synthesis (n=24), unlinked, D-alanine substituted (rxn10316_c0)
   24 ATP + 24 D-Alanine + Palmitoyllipoteichoic acid (n=24), linked, unsubstituted -> 24 PPi + 24 AMP + 48 H+ + Palmitoyllipoteichoic acid (n=24), linked, D-alanine substituted  (cytosol)
   Genes: A4G25_RS05250

223. FACOAL150(ISO) (rxn05249_c0), EC 6.2.1.3
   ATP + CoA + fa3 -> PPi + AMP + fa3coa  (cytosol)
   Genes: A4G25_RS09770 and A4G25_RS08190

224. Dihydrolipoamide:NAD+ oxidoreductase (rxn01241_c0), EC 1.8.1.4
   NAD + Dihydrolipoamide <-> NADH + H+ + Lipoamide  (cytosol)
   Genes: A4G25_RS01770 or A4G25_RS04105 or A4G25_RS04795

225. 8-methyl-trans-non-2-enoyl-ACP:NAD+ oxidoreductase (A-specific) (rxn05447_c0), EC 1.3.1.0
   NADH + H+ + 8-methyl-trans-non-2-enoyl-ACP -> NAD + 8-methyl-nonanoyl-ACP  (cytosol)
   Genes: A4G25_RS04870

226. 8-methyl-nonanoyl-ACP:malonyl-[acyl-carrier-protein] C-acyltransferase (decarboxylating) (rxn05421_c0), EC 2.3.1.0
   Malonyl-acyl-carrierprotein- + 8-methyl-nonanoyl-ACP -> CO2 + ACP + 10-methyl-3-oxo-undecanoyl-ACP  (cytosol)
   Genes: A4G25_RS04995 and A4G25_RS05000

227. 10-methyl-3-oxo-undecanoyl-ACP:NADP+ oxidoreductase (rxn05422_c0), EC 1.1.1.0
   NADPH + H+ + 10-methyl-3-oxo-undecanoyl-ACP <-> NADP + 10-methyl-3-hydroxy-undecanoyl-ACP  (cytosol)
   Genes: A4G25_RS08765 and A4G25_RS08400 and A4G25_RS03115 and A4G25_RS08100 and A4G25_RS08730

228. CDP-glycerol:poly(glycerophosphate) glycerophosphotransferase (rxn10192_c0), EC 2.7.8.12
   45 CDPglycerol + N-Acetyl-beta-D-mannosaminyl-1,4-N-acetyl-D- glucosaminyldiphosphoundecaprenol <-> 45 CMP + 45 H+ + Prenol-45n teichoic acid  (cytosol)
   Genes: A4G25_RS09315 and A4G25_RS06235

229. Poly(glycerol-phosphate) alpha-glucosyltransferase (rxn10193_c0), EC 2.4.1.52
   45 UDP-glucose + Prenol-45n teichoic acid <-> 45 UDP + Prenol-45n teichoic acid-glucose substituted  (cytosol)
   Genes: A4G25_RS09675 and A4G25_RS08755

230. D-alanine-poly(phosphoribitol) ligase (rxn10191_c0), EC 6.1.1.13
   45 ATP + 45 D-Alanine + Prenol-45n teichoic acid -> 45 PPi + 45 AMP + 90 H+ + Prenol-45n teichoic acid-alanine substituted  (cytosol)
   Genes: A4G25_RS05265 and A4G25_RS05255 and A4G25_RS05250 and A4G25_RS05260

231. rxn04133 (rxn04133_c0)
   H2O + 5-Hydroxyisourate -> CO2 + H+ + Allantoin  (cytosol)

232. isopentadecanoyl-UDP-glucosyltransferase (monoglucosyl) (rxn10286_c0)
   UDP-glucose + 1,2-Diisopentadecanoyl-sn-glycerol <-> UDP + Monoglucosyl-1,2 diisopentadecanoylglycerol  (cytosol)
   Genes: A4G25_RS04835

233. isopentadecanoyl-UDP-glucosyltransferase (diglucosyl) (rxn10277_c0)
   UDP-glucose + Monoglucosyl-1,2 diisopentadecanoylglycerol <-> UDP + Diglucosyl-1,2 diisopentadecanoylglycerol  (cytosol)
   Genes: A4G25_RS04835

234. isopentadecanoyl-lipoteichoic acid synthesis (n=24), linked, unsubstituted (rxn10295_c0), EC 2.7.8.12
   24 CDPglycerol + Diglucosyl-1,2 diisopentadecanoylglycerol <-> 24 CMP + 24 H+ + Isopentadecanoyllipoteichoic acid (n=24), linked, unsubstituted  (cytosol)
   Genes: A4G25_RS09315

235. isopentadecanoyl-lipoteichoic acid synthesis (n=24), linked, glucose substituted (rxn10304_c0), EC 2.4.1.52
   24 UDP-glucose + Isopentadecanoyllipoteichoic acid (n=24), linked, unsubstituted <-> 24 UDP + Isopentadecanoyllipoteichoic acid (n=24), linked, glucose substituted  (cytosol)
   Genes: A4G25_RS09675 and A4G25_RS08755

236. isopentadecanoyl-lipoteichoic acid synthesis (n=24), unlinked, D-alanine substituted (rxn10322_c0)
   24 ATP + 24 D-Alanine + Isopentadecanoyllipoteichoic acid (n=24), linked, unsubstituted -> 24 PPi + 24 AMP + 48 H+ + Isopentadecanoyllipoteichoic acid (n=24), linked, D-alanine substituted  (cytosol)
   Genes: A4G25_RS05250

237. isopentadecanoyl-lipoteichoic acid synthesis (n=24), linked, N-acetylglucosamine substituted (rxn10313_c0), EC 2.7.8.-
   24 UDP-N-acetylglucosamine + Isopentadecanoyllipoteichoic acid (n=24), linked, unsubstituted <-> 24 UDP + Isopentadecanoyllipoteichoic acid (n=24), linked, N-acetyl-D-glucosamine  (cytosol)
   Genes: A4G25_RS05695

238. Acetamide amidohydrolase (rxn00231_c0), EC 3.5.1.4
   H2O + Acetamide -> NH3 + Acetate  (cytosol)
   Genes: A4G25_RS12475

239. myristoyl-UDP-glucosyltransferase (monoglucosyl) (rxn10281_c0)
   UDP-glucose + 1,2-Diacyl-sn-glycerol ditetradecanoyl <-> UDP + Monoglucosyl-1,2 dimyristoylglycerol  (cytosol)
   Genes: A4G25_RS04835

240. myristoyl-UDP-glucosyltransferase (diglucosyl) (rxn10272_c0)
   UDP-glucose + Monoglucosyl-1,2 dimyristoylglycerol <-> UDP + Diglucosyl-1,2 dimyristoylglycerol  (cytosol)
   Genes: A4G25_RS04835

241. myristoyl-lipoteichoic acid synthesis (n=24), linked, unsubstituted (rxn10290_c0), EC 2.7.8.12
   24 CDPglycerol + Diglucosyl-1,2 dimyristoylglycerol <-> 24 CMP + 24 H+ + Myristoyllipoteichoic acid (n=24), linked, unsubstituted  (cytosol)
   Genes: A4G25_RS09315

242. myristoyl-lipoteichoic acid synthesis (n=24), unlinked, D-alanine substituted (rxn10317_c0)
   24 ATP + 24 D-Alanine + Myristoyllipoteichoic acid (n=24), linked, unsubstituted -> 24 PPi + 24 AMP + 50 H+ + Myristoyllipoteichoic acid (n=24), linked, D-alanine substituted  (cytosol)
   Genes: A4G25_RS05250

243. myristoyl-lipoteichoic acid synthesis (n=24), linked, glucose substituted (rxn10299_c0), EC 2.4.1.52
   24 UDP-glucose + Myristoyllipoteichoic acid (n=24), linked, unsubstituted <-> 24 UDP + Myristoyllipoteichoic acid (n=24), linked, glucose substituted  (cytosol)
   Genes: A4G25_RS09675 and A4G25_RS08755

244. myristoyl-lipoteichoic acid synthesis (n=24), linked, N-acetylglucosamine substituted (rxn10308_c0), EC 2.7.8.-
   24 UDP-N-acetylglucosamine + Myristoyllipoteichoic acid (n=24), linked, unsubstituted <-> 24 UDP + Myristoyllipoteichoic acid (n=24), linked, N-acetyl-D-glucosamine  (cytosol)
   Genes: A4G25_RS05695

245. Cystathionine L-homocysteine-lyase (deaminating) (rxn00950_c0), EC 4.4.1.8
   H2O + Cystathionine -> NH3 + Pyruvate + Homocysteine  (cytosol)
   Genes: A4G25_RS07755

246. 2-Acetolactate pyruvate-lyase (carboxylating) (rxn02185_c0), EC 2.2.1.6
   TPP + ALCTT <-> Pyruvate + 2-Hydroxyethyl-ThPP  (cytosol)
   Genes: A4G25_RS12390 and A4G25_RS12395

247. (S)-2-Aceto-2-hydroxybutanoate pyruvate-lyase (carboxylating) (rxn03194_c0), EC 2.2.1.6
   2-Oxobutyrate + 2-Hydroxyethyl-ThPP <-> TPP + 2-Aceto-2-hydroxybutanoate  (cytosol)
   Genes: A4G25_RS12390 and A4G25_RS12395

248. trans-Octodec-2-enoyl-ACP:NAD+ oxidoreductase (A-specific) (rxn05464_c0), EC 1.3.1.0
   NADH + H+ + trans-Octodec-2-enoyl-ACP -> NAD + Octodecanoyl-ACP  (cytosol)
   Genes: A4G25_RS04870

249. 2-Methylpropanoyl-CoA:oxygen 2,3-oxidoreductase (rxn01923_c0), EC 1.3.99.2
   O2 + 2 Isobutyryl-CoA -> 2 H2O + 2 Methacrylyl-CoA  (cytosol)
   Genes: A4G25_RS11240

250. 2-octaprenylphenol hydroxylase (rxn12225_c0)
   O2 + 2 2-Octaprenylphenol -> 2 2-Octaprenyl-6-hydroxyphenol  (cytosol)

251. 4-hydroxy-benzyl-alcohol dehydrogenase (rxn12239_c0)
   NAD + 4-Hydroxy-benzylalcohol -> NADH + H+ + p-Hydroxybenzaldehyde  (cytosol)

252. rxn12008 (rxn12008_c0), EC 2.5.1.-
   Isopentenyldiphosphate + all-trans-Heptaprenyl diphosphate -> PPi + H+ + Farnesylfarnesylgeraniol  (cytosol)

253. 2-octaprenyl-6-methoxyphenol hydroxylase (rxn12224_c0)
   O2 + 2-Octaprenyl-6-methoxyphenol -> H2O + 2-Octaprenyl-6-methoxy-1,4-benzoquinone  (cytosol)

254. peptide-methionine:thioredoxin-disulfide S-oxidoreductase (rxn07438_c0), EC 1.8.4.12
   H2O + trdox + Peptide-L-methionine <-> trdrd + Peptide-L-methionine (R)-S-oxide  (cytosol)
   Genes: A4G25_RS02140

255. hydrogen peroxide reductase (thioredoxin) (rxn09296_c0), EC 1.11.1.-
   H2O2 + trdrd -> 2 H2O + trdox  (cytosol)
   Genes: A4G25_RS05390 and A4G25_RS12555 and A4G25_RS03900 and A4G25_RS05410 and A4G25_RS03245